RNA degradation - Candidatus Bathyarchaeota archaeon BA1
KEGG pathway barc03018
Organism: Candidatus Bathyarchaeota archaeon BA1 (Prokaryotes > Archaea > Bathyarchaeota > unclassified Bathyarchaeota)
Derived from the reference map by orthology, which does not show that the pathway is active here.
Only part of this genome's gene assignments is listed here.
Class: Genetic Information Processing > Folding, sorting and degradation

[Genes]
- eno (AOA65_2108): Enolase [K01689; EC 4.2.1.11]
- rrp4 (AOA65_1464): exosome complex component RRP4 [K03679]
- AOA65_0626: molecular chaperone DnaK [K04043]
- csl4 (AOA65_2293): exosome complex component CSL4 [K07573]
- AOA65_1463: exosome complex component RRP41 [K11600]
- AOA65_1462: exosome complex component RRP42 [K12589]
- AOA65_1064: U6 snRNA-associated Sm-like protein LSm6 [K12625]
